One subsystem of C_acetobutylicum (DriesClose/Validation-PaRMMoSaHN), a genome-scale metabolic model of an organism or community that the file does not name: 6 reactions and 8 genes.

1. acetyl-CoA:L-serine O-acetyltransferase, EC 2.3.1.30
   Acetyl-CoA + L-Serine => CoA + O-Acetyl-L-serine  (cytosol)
   Genes: BCPNCO_03680

2. O3-acetyl-L-serine:hydrogen-sulfide 2-amino-2-carboxyethyltransferase, EC 2.5.1.47
   O-Acetyl-L-serine + H2S => Acetate + L-Cysteine  (cytosol)
   Genes: BCPNCO_04920 or BCPNCO_11455

3. O3-Acetyl-L-serine acetate-lyase (adding hydrogen sulfide), EC 2.5.1.47
   O-Acetyl-L-serine + H2S2O3 <=> H+ + Acetate + S-sulfocysteine  (cytosol)
   Genes: BCPNCO_04920 or BCPNCO_11455

4. cysteine synthase (Selenide), EC 2.5.1.47
   O-Acetyl-L-serine + Selenide <=> H+ + Acetate + L-Selenocysteine  (cytosol)
   Genes: BCPNCO_04920 or BCPNCO_11455

5. O3-Acetyl-L-serine acetate-lyase (adding hydrogen sulfide), EC 2.5.1.47
   O-Acetyl-L-serine + Selenide => H+ + Acetate + Selenocysteine  (cytosol)
   Genes: BCPNCO_04920 or BCPNCO_11455

6. O3-acetyl-L-serine:thiosulfate 2-amino-2-carboxyethyltransferase (reducing, L-cysteine-forming), EC 2.5.1.49
   O-Acetyl-L-serine + H2S2O3 + trdrd => H+ + Acetate + L-Cysteine + Sulfite + trdox  (cytosol)
   Genes: BCPNCO_00570 or BCPNCO_02180 or BCPNCO_02185 or BCPNCO_04915 or BCPNCO_04920 or BCPNCO_11455 or BCPNCO_14250

Subsystem: L-cysteine biosynthesis I